Path2Models BMID000000142097: One carbon pool by folate
Organism: Sulfolobus acidocaldarius N8
11 reactions and 9 genes.
The model assigns no subsystems; reactions are grouped by the KEGG pathway of their KEGG reaction, so a group may be only a fragment of its pathway. Arrows are two-way because the pipeline did not curate directions.

1. 5,10-methylenetetrahydrofolate,NADPH:dUMP C-methyltransferase (MNXR16754_i), EC 2.1.1.148
   H(+) + (6R)-5,10-methylenetetrahydrofolate + dUMP + NADPH <-> dTMP + NADP(+) + (6S)-5,6,7,8-tetrahydrofolate  (intracellular)
   Genes: thyX [SacN8_11440]

2. 10-Formyltetrahydrofolate:5'-phosphoribosylglycinamide formyltransferase (MNXR2551_i), EC 2.1.2.2
   H(+) + N(2)-formyl-N(1)-(5-phospho-D-ribosyl)glycinamide(2-) + (6S)-5,6,7,8-tetrahydrofolate <-> 10-formyltetrahydrofolate(2-) + N(1)-(5-phospho-D-ribosyl)glycinamide(1-)  (intracellular)
   Genes: purT [SacN8_01030]

3. 10-Formyltetrahydrofolate:5'-phosphoribosyl-5-amino-4-imidazolecarboxamide formyltransferase (MNXR588_i), EC 2.1.2.3
   10-formyltetrahydrofolate(2-) + 5-amino-1-(5-phospho-D-ribosyl)imidazole-4-carboxamide(2-) <-> 5-formamido-1-(5-phospho-D-ribosyl)imidazole-4-carboxamide(2-) + (6S)-5,6,7,8-tetrahydrofolate  (intracellular)
   Genes: SACN8_RS03365 [SacN8_03410] or SACN8_RS03370 [SacN8_03415] or purT [SacN8_01030]

4. 5,10-Methylenetetrahydrofolate:glycine hydroxymethyltransferase (MNXR2619_i), EC 2.1.2.1
   (6R)-5,10-methylenetetrahydrofolate + H2O + glycine <-> L-serine + (6S)-5,6,7,8-tetrahydrofolate  (intracellular)
   Genes: glyA [SacN8_06625] or gcvT [SacN8_06740]

5. S-aminomethyldihydrolipoylprotein:(6S)-tetrahydrofolate aminomethyltransferase (ammonia-forming) (MNXR55550_i), EC 2.1.2.10
   NH4(+) + dihydrolipoylprotein + (6R)-5,10-methylenetetrahydrofolate <-> (6S)-5,6,7,8-tetrahydrofolate + S(8)-aminomethyldihydrolipoylprotein  (intracellular)
   Genes: gcvT [SacN8_06740] or glyA [SacN8_06625]

6. R04326 (MNXR15637_i), EC 2.1.2.2
   H2O + N(1)-(5-phospho-D-ribosyl)glycinamide(1-) + (6R)-5,10-methenyltetrahydrofolate <-> 2 H(+) + N(2)-formyl-N(1)-(5-phospho-D-ribosyl)glycinamide(2-) + (6S)-5,6,7,8-tetrahydrofolate  (intracellular)
   Genes: purT [SacN8_01030]

7. 5-Methyltetrahydrofolate:L-homocysteine S-methyltransferase (MNXR3495_i), EC 2.1.1.13, 2.1.1.14
   L-methionine zwitterion + (6S)-5,6,7,8-tetrahydrofolate <-> homocysteine zwitterion + 5-methyltetrahydrofolate(2-)  (intracellular)
   Genes: SACN8_RS03960 [SacN8_04010] or SACN8_RS03965 [SacN8_04015]

8. 5,10-Methylenetetrahydrofolate:D-alanine 2-hydroxymethyltransferase (MNXR14750_i), EC 2.1.2.7
   D-alanine zwitterion + (6R)-5,10-methylenetetrahydrofolate + H2O <-> 2-methylserine zwitterion + (6S)-5,6,7,8-tetrahydrofolate  (intracellular)
   Genes: glyA [SacN8_06625] or gcvT [SacN8_06740]

9. Formate:tetrahydrofolate ligase (ADP-forming) (MNXR2319_i), EC 3.5.4.9, 6.3.4.3
   ATP + formate + (6S)-5,6,7,8-tetrahydrofolate <-> 10-formyltetrahydrofolate(2-) + ADP + phosphate  (intracellular)
   Genes: purT [SacN8_01030]

10. 5-Formyltetrahydrofolate cyclo-ligase (ADP-forming) (MNXR55443_i), EC 6.3.3.2
   H(+) + ATP + 5-Formyltetrahydrofolate <-> H(+) + (6R)-5,10-methenyltetrahydrofolate + ADP + phosphate  (intracellular)
   Genes: SACN8_RS02165 [SacN8_02195]

11. S-Aminomethyldihydrolipoylprotein:(6S)-tetrahydrofolate aminomethyltransferase (ammonia-forming) (MNXR55428_i), EC 2.1.2.10
   H2O + (6R)-5,10-methenyltetrahydrofolate <-> H(+) + 5-Formyltetrahydrofolate  (intracellular)
   Genes: gcvT [SacN8_06740]